Phenylalanine metabolism in Clostridium sp. CAG:277
Subsystem of 1262790.0 (lanl/friendlyNets), a genome-scale metabolic model of Clostridium sp. CAG:277. It holds 4 reactions and 11 genes.
The model file names no subsystems; reactions are grouped by the subsystem or pathway that their identifiers have in BiGG, VMH, KEGG or MetaCyc, so a group may be only a fragment of its pathway.

1. 2-phenylacetamide amidohydrolase, EC 3.5.1.4
   2-Phenylacetamide + H2O + H+ <=> PACT + NH3  (cytosol)
   Genes: CDE68991.1

2. acetaldehyde:NAD+ oxidoreductase (CoA-acetylating), EC 1.2.1.10
   Acetaldehyde + NAD + CoA <=> NADH + Acetyl-CoA + H+  (cytosol)
   Genes: CDE69591.1 or CDE67957.1

3. 4-hydroxy-2-oxopentanoate pyruvate-lyase (acetaldehyde-forming), EC 4.1.3.39
   Pyruvate + Acetaldehyde <=> 4-Hydroxy-2-oxovalerate  (cytosol)
   Genes: CDE68305.1 or CDE68818.1

4. L-Phenylalanine:2-oxoglutarate aminotransferase, EC 2.6.1.1, 2.6.1.5, 2.6.1.57
   2-Oxoglutarate + L-Phenylalanine <=> L-Glutamate + Phenylpyruvate  (cytosol)
   Genes: CDE69353.1 or CDE68214.1 or CDE68888.1 or CDE69894.1 or CDE68537.1 or CDE69353.1 or CDE69354.1